One subsystem of SRR9219925.asm1 (Gibbons-Lab/2021_microbiome_course_data), a genome-scale metabolic model of an organism or community that the file does not name: 70 reactions and 2 genes.
The model file names no subsystems; reactions are grouped by the subsystem or pathway that their identifiers have in BiGG, VMH, KEGG or MetaCyc, so a group may be only a fragment of its pathway.

1. 3 Hydroxyacyl ACPCoA Transacylase
   (R)-3-Hydroxyoctanoyl-[acyl-carrier protein] + Coenzyme A <-> Acyl carrier protein + (R)-Hydroxyoctanoyl-CoA  (cytosol)

2. R hydroxy acyl CoA thioesterase  C80
   (R)-Hydroxyoctanoyl-CoA + H2O -> 3 hydroxyoctanoic acid + Coenzyme A + H+  (cytosol)

3. R 3 Hydroxyacid Acyl CoA Synthetase  C80
   3 hydroxyoctanoic acid + ATP + Coenzyme A -> (R)-Hydroxyoctanoyl-CoA + AMP + Diphosphate  (cytosol)
   Genes: k141_74_8

4. 3R  3 Hydroxyacyl CoANADP oxidoreductase, EC 1.1.1.36
   3-Oxooctanoyl-CoA + H+ + Nicotinamide adenine dinucleotide phosphate - reduced <-> (R)-Hydroxyoctanoyl-CoA + Nicotinamide adenine dinucleotide phosphate  (cytosol)
   Genes: k141_686_55

5. R 3 Hydroxyacid Acyl CoA Synthetase  C40
   ATP + (R)-3-Hydroxybutanoate + Coenzyme A -> (R)-3-Hydroxybutyryl-CoA + AMP + Diphosphate  (cytosol)
   Genes: k141_74_8

6. 3R  3 Hydroxyacyl CoANADP oxidoreductase, EC 1.1.1.36
   3-Oxodecanoyl-CoA + H+ + Nicotinamide adenine dinucleotide phosphate - reduced <-> (R)-Hydroxydecanoyl-CoA + Nicotinamide adenine dinucleotide phosphate  (cytosol)
   Genes: k141_686_55

7. R hydroxy acyl CoA thioesterase  C100
   (R)-Hydroxydecanoyl-CoA + H2O -> 3 hydroxydecanoic acid + Coenzyme A + H+  (cytosol)

8. R 3 Hydroxyacid Acyl CoA Synthetase  C100
   3 hydroxydecanoic acid + ATP + Coenzyme A -> (R)-Hydroxydecanoyl-CoA + AMP + Diphosphate  (cytosol)
   Genes: k141_74_8

9. R  Hydroxyacyl CoANADP oxidoreductase
   3-Oxododecanoyl-CoA + H+ + Nicotinamide adenine dinucleotide phosphate - reduced <-> (R)-3-Hydroxydodecanoyl-CoA + Nicotinamide adenine dinucleotide phosphate  (cytosol)
   Genes: k141_686_55

10. R hydroxy acyl CoA thioesterase  C120
   (R)-3-Hydroxydodecanoyl-CoA + H2O -> 3 Hydroxydodecanoic acid + Coenzyme A + H+  (cytosol)

11. R 3 Hydroxyacid Acyl CoA Synthetase  C120
   3 Hydroxydodecanoic acid + ATP + Coenzyme A -> (R)-3-Hydroxydodecanoyl-CoA + AMP + Diphosphate  (cytosol)
   Genes: k141_74_8

12. R  Hydroxyacyl CoANADP oxidoreductase
   3 oxo 5Z dodedecenyl CoA + H+ + Nicotinamide adenine dinucleotide phosphate - reduced <-> (R)-Hydroxydodecanoyl-5-en-CoA + Nicotinamide adenine dinucleotide phosphate  (cytosol)
   Genes: k141_686_55

13. R hydroxy acyl CoA thioesterase  C121
   (R)-Hydroxydodecanoyl-5-en-CoA + H2O -> 3 Hydroxydodecanoic 5 en acid + Coenzyme A + H+  (cytosol)

14. R 3 Hydroxyacid Acyl CoA Synthetase  C121
   3 Hydroxydodecanoic 5 en acid + ATP + Coenzyme A -> (R)-Hydroxydodecanoyl-5-en-CoA + AMP + Diphosphate  (cytosol)
   Genes: k141_74_8

15. R  Hydroxyacyl CoANADP oxidoreductase
   3 oxo 6Z dodedecenyl CoA + H+ + Nicotinamide adenine dinucleotide phosphate - reduced <-> 3 hydroxy 6Z dodedecenyl CoA + Nicotinamide adenine dinucleotide phosphate  (cytosol)
   Genes: k141_686_55

16. R hydroxy acyl CoA thioesterase  C121d6
   3 hydroxy 6Z dodedecenyl CoA + H2O -> 3 Hydroxydodecanoic 6 en acid + Coenzyme A + H+  (cytosol)

17. R 3 Hydroxyacid Acyl CoA Synthetase  C121d6
   3 Hydroxydodecanoic 6 en acid + ATP + Coenzyme A -> 3 hydroxy 6Z dodedecenyl CoA + AMP + Diphosphate  (cytosol)
   Genes: k141_74_8

18. 3R  3 Hydroxyacyl CoANADP oxidoreductase, EC 1.1.1.36
   3-Oxotetradecanoyl-CoA + H+ + Nicotinamide adenine dinucleotide phosphate - reduced <-> (R)-3-hydroxytetradecanoyl-coa + Nicotinamide adenine dinucleotide phosphate  (cytosol)
   Genes: k141_686_55

19. R hydroxy acyl CoA thioesterase  C140
   (R)-3-hydroxytetradecanoyl-coa + H2O -> 3 Hydroxytetradecanoic acid + Coenzyme A + H+  (cytosol)

20. R 3 Hydroxyacid Acyl CoA Synthetase  C140
   3 Hydroxytetradecanoic acid + ATP + Coenzyme A -> (R)-3-hydroxytetradecanoyl-coa + AMP + Diphosphate  (cytosol)
   Genes: k141_74_8

21. R  Hydroxyacyl CoANADP oxidoreductase
   3 oxo 5Z tetradecenyl CoA + H+ + Nicotinamide adenine dinucleotide phosphate - reduced <-> 3 hydroxy 5Z tetradecenyl CoA + Nicotinamide adenine dinucleotide phosphate  (cytosol)
   Genes: k141_686_55

22. R hydroxy acyl CoA thioesterase  C141
   3 hydroxy 5Z tetradecenyl CoA + H2O -> 3 hydroxy 5Z tetradecenic acid + Coenzyme A + H+  (cytosol)

23. R 3 Hydroxyacid Acyl CoA Synthetase  C141
   3 hydroxy 5Z tetradecenic acid + ATP + Coenzyme A -> 3 hydroxy 5Z tetradecenyl CoA + AMP + Diphosphate  (cytosol)
   Genes: k141_74_8

24. R  Hydroxyacyl CoANADP oxidoreductase
   3 oxo 7Z tetradecenyl CoA + H+ + Nicotinamide adenine dinucleotide phosphate - reduced <-> (R)-3-hydroxy-cis-myristol-7-eoyl-CoA + Nicotinamide adenine dinucleotide phosphate  (cytosol)
   Genes: k141_686_55

25. R hydroxy acyl CoA thioesterase  C141
   (R)-3-hydroxy-cis-myristol-7-eoyl-CoA + H2O -> 3 hydroxy cis myristol 7 en + Coenzyme A + H+  (cytosol)

26. R 3 Hydroxyacid Acyl CoA Synthetase  C141
   3 hydroxy cis myristol 7 en + ATP + Coenzyme A -> (R)-3-hydroxy-cis-myristol-7-eoyl-CoA + AMP + Diphosphate  (cytosol)
   Genes: k141_74_8

27. R  Hydroxyacyl CoANADP oxidoreductase
   3 oxo 5Z 8Z tetradec dienyl CoA + H+ + Nicotinamide adenine dinucleotide phosphate - reduced <-> 3 hydroxy 5Z 8Z tetradecedienyl CoA + Nicotinamide adenine dinucleotide phosphate  (cytosol)
   Genes: k141_686_55

28. R hydroxy acyl CoA thioesterase  C142
   3 hydroxy 5Z 8Z tetradecedienyl CoA + H2O -> 3 hydroxy 5Z 8Z tetradecedienic acid + Coenzyme A + H+  (cytosol)

29. R 3 Hydroxyacid Acyl CoA Synthetase  C142
   3 hydroxy 5Z 8Z tetradecedienic acid + ATP + Coenzyme A -> 3 hydroxy 5Z 8Z tetradecedienyl CoA + AMP + Diphosphate  (cytosol)
   Genes: k141_74_8

30. 3R  3 Hydroxyacyl CoANADP oxidoreductase, EC 1.1.1.36
   3-Oxohexanoyl-CoA + H+ + Nicotinamide adenine dinucleotide phosphate - reduced <-> (R)-Hydroxyhexanoyl-CoA + Nicotinamide adenine dinucleotide phosphate  (cytosol)
   Genes: k141_686_55

31. R hydroxy acyl CoA thioesterase  C60
   (R)-Hydroxyhexanoyl-CoA + H2O -> 3 hydroxyhexanoic acid + Coenzyme A + H+  (cytosol)

32. R 3 Hydroxyacid Acyl CoA Synthetase  C60
   3 hydroxyhexanoic acid + ATP + Coenzyme A -> (R)-Hydroxyhexanoyl-CoA + AMP + Diphosphate  (cytosol)
   Genes: k141_74_8

33. 3R  3 Hydroxyacyl CoANADP oxidoreductase
   3 oxoheptanoyl CoA + H+ + Nicotinamide adenine dinucleotide phosphate - reduced <-> 3 Hydroxyheptanoyl CoA + Nicotinamide adenine dinucleotide phosphate  (cytosol)
   Genes: k141_686_55

34. R hydroxy acyl CoA thioesterase  C70
   3 Hydroxyheptanoyl CoA + H2O -> 3 hydroxyheptanoic acid + Coenzyme A + H+  (cytosol)

35. R 3 Hydroxyacid Acyl CoA Synthetase  C70
   3 hydroxyheptanoic acid + ATP + Coenzyme A -> 3 Hydroxyheptanoyl CoA + AMP + Diphosphate  (cytosol)
   Genes: k141_74_8

36. 3R  3 Hydroxyacyl CoANADP oxidoreductase
   3 Oxononanoyl CoA + H+ + Nicotinamide adenine dinucleotide phosphate - reduced <-> 3 Hydroxynonanoyl CoA + Nicotinamide adenine dinucleotide phosphate  (cytosol)
   Genes: k141_686_55

37. R hydroxy acyl CoA thioesterase  C90
   3 Hydroxynonanoyl CoA + H2O -> 3 hydroxynonanoic acid + Coenzyme A + H+  (cytosol)

38. R 3 Hydroxyacid Acyl CoA Synthetase  C90
   3 hydroxynonanoic acid + ATP + Coenzyme A -> 3 Hydroxynonanoyl CoA + AMP + Diphosphate  (cytosol)
   Genes: k141_74_8

39. R  Hydroxyacyl CoANADP oxidoreductase
   3 Oxophenyldecanoyl CoA + H+ + Nicotinamide adenine dinucleotide phosphate - reduced <-> 3 Hydroxyphenyldecanoyl CoA + Nicotinamide adenine dinucleotide phosphate  (cytosol)
   Genes: k141_686_55

40. R hydroxy phenyl acyl CoA thioesterase  Phenyl C100
   3 Hydroxyphenyldecanoyl CoA + H2O -> 3 Hydroxy 10 phenyldecanoic acid + Coenzyme A + H+  (cytosol)

41. R 3 Hydroxyacid Acyl CoA Synthetase  Phenyl C100
   3 Hydroxy 10 phenyldecanoic acid + ATP + Coenzyme A -> 3 Hydroxyphenyldecanoyl CoA + AMP + Diphosphate  (cytosol)
   Genes: k141_74_8

42. R  Hydroxyacyl CoANADP oxidoreductase
   3 Oxophenylbutanoyl CoA + H+ + Nicotinamide adenine dinucleotide phosphate - reduced <-> 3 Hydroxyphenylbutanoyl CoA + Nicotinamide adenine dinucleotide phosphate  (cytosol)
   Genes: k141_686_55

43. R hydroxy phenyl acyl CoA thioesterase  Phenyl C40
   3 Hydroxyphenylbutanoyl CoA + H2O -> 3 Hydroxyphenylbutanoic acid + Coenzyme A + H+  (cytosol)

44. R 3 Hydroxyacid Acyl CoA Synthetase  Phenyl C40
   3 Hydroxyphenylbutanoic acid + ATP + Coenzyme A -> 3 Hydroxyphenylbutanoyl CoA + AMP + Diphosphate  (cytosol)
   Genes: k141_74_8

45. R  Hydroxyacyl CoANADP oxidoreductase
   3 Oxophenylpentanoyl CoA + H+ + Nicotinamide adenine dinucleotide phosphate - reduced <-> 3 Hydroxyphenylpentanoyl CoA + Nicotinamide adenine dinucleotide phosphate  (cytosol)
   Genes: k141_686_55

46. R hydroxy phenyl acyl CoA thioesterase  Phenyl C50
   3 Hydroxyphenylpentanoyl CoA + H2O -> 3 Hydroxy 5 phenylpentanoic acic + Coenzyme A + H+  (cytosol)

47. R 3 Hydroxyacid Acyl CoA Synthetase  Phenyl C50
   3 Hydroxy 5 phenylpentanoic acic + ATP + Coenzyme A -> 3 Hydroxyphenylpentanoyl CoA + AMP + Diphosphate  (cytosol)
   Genes: k141_74_8

48. R  Hydroxyacyl CoANADP oxidoreductase
   3 Oxophenylhexanoyl CoA + H+ + Nicotinamide adenine dinucleotide phosphate - reduced <-> 3 Hydroxyphenylhexanoyl CoA + Nicotinamide adenine dinucleotide phosphate  (cytosol)
   Genes: k141_686_55

49. R hydroxy phenyl acyl CoA thioesterase  Phenyl C60
   3 Hydroxyphenylhexanoyl CoA + H2O -> 3 Hydroxy 6 phenylhexanoic acid + Coenzyme A + H+  (cytosol)

50. R 3 Hydroxyacid Acyl CoA Synthetase  Phenyl C60
   3 Hydroxy 6 phenylhexanoic acid + ATP + Coenzyme A -> 3 Hydroxyphenylhexanoyl CoA + AMP + Diphosphate  (cytosol)
   Genes: k141_74_8

51. R  Hydroxyacyl CoANADP oxidoreductase
   3 Oxophenylheptanoyl CoA + H+ + Nicotinamide adenine dinucleotide phosphate - reduced <-> 3 Hydroxyphenylheptanoyl CoA + Nicotinamide adenine dinucleotide phosphate  (cytosol)
   Genes: k141_686_55

52. R hydroxy phenyl acyl CoA thioesterase  Phenyl C70
   3 Hydroxyphenylheptanoyl CoA + H2O -> 3 Hydroxy 7 phenylheptanoic acid + Coenzyme A + H+  (cytosol)

53. R 3 Hydroxyacid Acyl CoA Synthetase  Phenyl C70
   3 Hydroxy 7 phenylheptanoic acid + ATP + Coenzyme A -> 3 Hydroxyphenylheptanoyl CoA + AMP + Diphosphate  (cytosol)
   Genes: k141_74_8

54. R  Hydroxyacyl CoANADP oxidoreductase
   3 Oxophenyloctanoyl CoA + H+ + Nicotinamide adenine dinucleotide phosphate - reduced <-> 3 Hydroxyphenyloctanoyl CoA + Nicotinamide adenine dinucleotide phosphate  (cytosol)
   Genes: k141_686_55

55. R hydroxy phenyl acyl CoA thioesterase  Phenyl C80
   3 Hydroxyphenyloctanoyl CoA + H2O -> 3 Hydroxy 8 phenyloctanoic acid + Coenzyme A + H+  (cytosol)

56. R 3 Hydroxyacid Acyl CoA Synthetase  Phenyl C80
   3 Hydroxy 8 phenyloctanoic acid + ATP + Coenzyme A -> 3 Hydroxyphenyloctanoyl CoA + AMP + Diphosphate  (cytosol)
   Genes: k141_74_8

57. R  Hydroxyacyl CoANADP oxidoreductase
   3 Oxophenylnonanoyl CoA + H+ + Nicotinamide adenine dinucleotide phosphate - reduced <-> 3 Hydroxyphenylnonanoyl CoA + Nicotinamide adenine dinucleotide phosphate  (cytosol)
   Genes: k141_686_55

58. R hydroxy phenyl acyl CoA thioesterase  Phenyl C90
   3 Hydroxyphenylnonanoyl CoA + H2O -> 3 Hydroxy 9 phenylnonanoic acid + Coenzyme A + H+  (cytosol)

59. R 3 Hydroxyacid Acyl CoA Synthetase  Phenyl C90
   3 Hydroxy 9 phenylnonanoic acid + ATP + Coenzyme A -> 3 Hydroxyphenylnonanoyl CoA + AMP + Diphosphate  (cytosol)
   Genes: k141_74_8

60. R  Hydroxyacyl CoANADP oxidoreductase
   3 Oxo 6 acetylthiohexanoyl CoA + H+ + Nicotinamide adenine dinucleotide phosphate - reduced <-> 3 Hydroxy 6 acetylthiohexanoyl CoA + Nicotinamide adenine dinucleotide phosphate  (cytosol)
   Genes: k141_686_55

61. R hydroxy acetylthio acyl CoA thioesterase  Acetylthio C60
   3 Hydroxy 6 acetylthiohexanoyl CoA + H2O -> 3 Hydroxy 6acetylthiohexanoic acid + Coenzyme A + H+  (cytosol)

62. R 3 Hydroxyacid Acyl CoA Synthetase  Acetylthio C60
   3 Hydroxy 6acetylthiohexanoic acid + ATP + Coenzyme A -> 3 Hydroxy 6 acetylthiohexanoyl CoA + AMP + Diphosphate  (cytosol)
   Genes: k141_74_8

63. R 3 Hydroxyacid Acyl CoA Synthetase  C101
   3 Hydroxy 4Z decenic acid + ATP + Coenzyme A -> 3 Hydroxy 4Z decenoyl CoA + AMP + Diphosphate  (cytosol)
   Genes: k141_74_8

64. R hydroxy phenyl acyl CoA thioesterase  C101
   3 Hydroxy 4Z decenoyl CoA + H2O -> 3 Hydroxy 4Z decenic acid + Coenzyme A + H+  (cytosol)

65. R 3 Hydroxyacid Acyl CoA Synthetase  C160
   3 Hydroxyhexadecanoic acid + ATP + Coenzyme A -> 3 Hydroxyhexadecanoyl CoA + AMP + Diphosphate  (cytosol)
   Genes: k141_74_8

66. R hydroxy acyl CoA thioesterase  C160
   3 Hydroxyhexadecanoyl CoA + H2O -> 3 Hydroxyhexadecanoic acid + Coenzyme A + H+  (cytosol)

67. R 3 Hydroxyacid Acyl CoA Synthetase  C50
   3 Hydroxypentanoic acid + ATP + Coenzyme A -> 3 Hydroxpypentoyl CoA + AMP + Diphosphate  (cytosol)
   Genes: k141_74_8

68. R hydroxy acyl CoA thioesterase  C50
   3 Hydroxpypentoyl CoA + H2O -> 3 Hydroxypentanoic acid + Coenzyme A + H+  (cytosol)

69. R 3 Hydroxyacid Acyl CoA Synthetase  Acetylthio C40
   3 Hydroxy 4 acetylthiobutanoic acid + ATP + Coenzyme A -> 3 Hydroxy 4 acetylthiobutanyl CoA + AMP + Diphosphate  (cytosol)
   Genes: k141_74_8

70. R hydroxy acetylthio acyl CoA thioesterase  Acetylthio C40
   3 Hydroxy 4 acetylthiobutanyl CoA + H2O -> 3 Hydroxy 4 acetylthiobutanoic acid + Coenzyme A + H+  (cytosol)

Genes: k141_74_8, k141_686_55

Subsystem: PHAs Metabolism